Lactobacillus helveticus strain Lh 23 (Tjmoutinho/Lactobacillus): Nicotinate and nicotinamide metabolism
Organism: Lactobacillus helveticus
10 reactions and 9 genes.
The model file names no subsystems; reactions are grouped by the subsystem or pathway that their identifiers have in BiGG, VMH, KEGG or MetaCyc, so a group may be only a fragment of its pathway.

1. Nicotinamide amidohydrolase (rxn00938_c), EC 3.5.1.19, 3.5.1.4
   H2O + Nicotinamide => NH3 + Niacin  (cytosol)
   Genes: 1587__SBML_DOTSBML_DOT__peg.2230

2. Nicotinate D-ribonucleotide:diphosphate phosphoribosyltransferase (rxn01265_c), EC 2.4.2.11
   PPi + Nicotinate ribonucleotide <=> PRPP + Niacin  (cytosol)
   Genes: 1587__SBML_DOTSBML_DOT__peg.2231 or 1587__SBML_DOTSBML_DOT__peg.26

3. Nicotinate-nucleotide:pyrophosphate phosphoribosyltransferase (carboxylating) (rxn02402_c), EC 2.4.2.19
   H+ + PRPP + Quinolinate => CO2 + PPi + Nicotinate ribonucleotide  (cytosol)
   Genes: 1587__SBML_DOTSBML_DOT__peg.1058

4. Nicotinate D-ribonucleotide phosphohydrolase (rxn02400_c), EC 3.1.3.5
   H2O + Nicotinate ribonucleotide => Phosphate + Nicotinate D-ribonucleoside  (cytosol)
   Genes: 1587__SBML_DOTSBML_DOT__peg.1405

5. ATP:nicotinamide-nucleotide adenylyltransferase (rxn02155_c), EC 2.7.7.1, 2.7.7.18
   ATP + Nicotinate ribonucleotide <=> PPi + Deamido-NAD  (cytosol)
   Genes: 1587__SBML_DOTSBML_DOT__peg.2140 or 1587__SBML_DOTSBML_DOT__peg.2140

6. deamido-NAD+:ammonia ligase (AMP-forming) (rxn00138_c), EC 6.3.1.5, 6.3.5.1
   ATP + NH3 + Deamido-NAD => NAD + PPi + AMP + 2 H+  (cytosol)
   Genes: 1587__SBML_DOTSBML_DOT__peg.25

7. ATP:NAD+ 2'-phosphotransferase (rxn00077_c), EC 2.7.1.23
   ATP + NAD <=> NADP + ADP + H+  (cytosol)
   Genes: 1587__SBML_DOTSBML_DOT__peg.1023

8. Nicotinamide ribonucleotide phosphohydrolase (rxn01670_c), EC 3.1.3.5
   H2O + Nicotinamide ribonucleotide => Phosphate + N-Ribosylnicotinamide  (cytosol)
   Genes: 1587__SBML_DOTSBML_DOT__peg.1405

9. ATP:N-ribosylnicotinamide 5'-phosphotransferase (rxn01671_c), EC 2.7.1.22
   ATP + N-Ribosylnicotinamide <=> ADP + H+ + Nicotinamide ribonucleotide  (cytosol)
   Genes: 1587__SBML_DOTSBML_DOT__peg.1104

10. ATP:nicotinamide-nucleotide adenylyltransferase (rxn00105_c), EC 2.7.7.1, 2.7.7.18
   ATP + Nicotinamide ribonucleotide <=> NAD + PPi  (cytosol)
   Genes: 1587__SBML_DOTSBML_DOT__peg.2140

Genes: 1587__SBML_DOTSBML_DOT__peg.1405, 1587__SBML_DOTSBML_DOT__peg.1058, 1587__SBML_DOTSBML_DOT__peg.2230, 1587__SBML_DOTSBML_DOT__peg.2140, 1587__SBML_DOTSBML_DOT__peg.2231, 1587__SBML_DOTSBML_DOT__peg.26, 1587__SBML_DOTSBML_DOT__peg.1104, 1587__SBML_DOTSBML_DOT__peg.1023, 1587__SBML_DOTSBML_DOT__peg.25